AGORA2 Enterococcus saccharolyticus DSM8903: Ubiquinone and other terpenoid-quinone biosynthesis
Organism: Enterococcus saccharolyticus DSM8903
12 reactions.

reaction | equation | compartment | EC | gene rule | PMID
HBZOPT: Hydroxybenzoate octaprenyltransferase | 4-hydroxybenzoate + all-trans-Octaprenyl diphosphate → 3-Octaprenyl-4-hydroxybenzoate + Diphosphate | cytosol | 2.5.1.39 | - | -
OPHBDC: Octaprenyl-hydroxybenzoate decarboxylase | 3-Octaprenyl-4-hydroxybenzoate + H+ → 2-Octaprenylphenol + CO2 | cytosol | 4.1.1.- | - | -
OPHHX3: 2-Octaprenylphenol hydroxylase (anaerobic) | 2-Octaprenylphenol + 2 ATP + 3 H2O + NAD+ → 2-Octaprenyl-6-hydroxyphenol + 2 ADP + 3 H+ + NADH + 2 phosphate | cytosol | - | - | -
OHPHM: 2-octaprenyl-6-hydroxyphenol methylase | 2-Octaprenyl-6-hydroxyphenol + S-Adenosyl-L-methionine → 2-Octaprenyl-6-methoxyphenol + S-Adenosyl-L-homocysteine + H+ | cytosol | 2.1.1.222, 2.1.1.64 | - | -
OMPHHX3: 2-octaprenyl-6-methoxyphenol hydroxylase (anaerobic) | 2-Octaprenyl-6-methoxyphenol + 2 ATP + 3 H2O + NAD+ → 2-Octaprenyl-6-methoxy-1,4-benzoquinol + 2 ADP + 3 H+ + NADH + 2 phosphate | cytosol | 1.14.13.- | - | -
OMBZLM: 2-Octaprenyl-6-methoxy-benzoquinol methylase | 2-Octaprenyl-6-methoxy-1,4-benzoquinol + S-Adenosyl-L-methionine → 2-Octaprenyl-3-methyl-6-methoxy- 1,4-benzoquinol + S-Adenosyl-L-homocysteine + H+ | cytosol | 2.1.1.201 | - | -
OMMBLHX3: 2-Octaprenyl-3-methyl-6-methoxy-1,4-benzoquinol hydroxylase (anaerobic) | 2-Octaprenyl-3-methyl-6-methoxy- 1,4-benzoquinol + 2 ATP + 3 H2O + NAD+ → 2-Octaprenyl-3-methyl-5-hydroxy-6-methoxy-1,4-benzoquinol + 2 ADP + 3 H+ + NADH + 2 phosphate | cytosol | 1.14.13.- | - | -
DMQMT: 3-Dimethylubiquinonol 3-methyltransferase | 2-Octaprenyl-3-methyl-5-hydroxy-6-methoxy-1,4-benzoquinol + S-Adenosyl-L-methionine → S-Adenosyl-L-homocysteine + H+ + Ubiquinol-8 | cytosol | 2.1.1.64 | - | -
AMMQT7rev: S-adenosylmethione:2-demthylmenaquinone methyltransferase (menaquinone 7), reversed | S-Adenosyl-L-homocysteine + H+ + Menaquinone 7 → 2-Demethylmenaquinone 7 + S-Adenosyl-L-methionine | cytosol | 2.1.1.163 | - | -
DHNAOT7: 1,4-dihydroxy-2-naphthoate polyprenyltransferase | 2-Demethylmenaquinone 7 + CO2 + NADH + Diphosphate → 1,4-Dihydroxy-2-naphthoate + all-trans-Heptaprenyl diphosphate + NAD+ | cytosol | 2.5.1.74 | - | -
DHNAOT4: 1,4-dihydroxy-2-naphthoate octaprenyltransferase | 1,4-Dihydroxy-2-naphthoate + H+ + all-trans-Octaprenyl diphosphate → 2-Demethylmenaquinol 8 + CO2 + Diphosphate | cytosol | 2.5.1.74 | - | -
AMMQT8r: S-adenosylmethione:2-demthylmenaquinone methyltransferase (menaquinone 8) | 2-Demethylmenaquinone 8 + S-Adenosyl-L-methionine ⇌ S-Adenosyl-L-homocysteine + H+ + Menaquinone 8 | cytosol | - | - | -